AGORA2 Streptococcus mutans NCTC 11060: Pyrimidine catabolism
Organism: Streptococcus mutans NCTC 11060
15 reactions and 16 genes.

reaction | equation | compartment | EC | gene rule | PMID
dCMP deaminase irreversible | dCMP + Water + proton -> dUMP + Ammonium | cytosol | - | D821_RS01470 | -
5-Nucleotidase (dUMP) | dUMP + Water -> Deoxyuridine + hydrogenphosphate | cytosol | 3.1.3.5, 3.1.3.89 | D821_RS04175 | -
dCTP aminohydrolase (dUMP-forming) | dCTP + 2 Water -> dUMP + Ammonium + Diphosphate | cytosol | - | WP_002264513.1 or D821_RS04560 | -
NAD dependent dihydoorotic acid dehydrogenase | (S)-dihydroorotate + Nicotinamide adenine dinucleotide -> proton + Nicotinamide adenine dinucleotide - reduced + Orotate | cytosol | - | 1257042.3.1094_11.peg or 1257042.3.1095_10.peg | -
DUTP Diphosphatase | dUTP + Water -> dUMP + proton + Diphosphate | cytosol | 3.6.1.-, 3.6.1.23, 3.6.1.9 | (D821_RS08190 or I6L88_RS07410 [WP_002265011.1]) or (WP_002269695.1 or D821_RS08525) | -
5-Nucleotidase (UMP) | Water + UMP -> hydrogenphosphate + Uridine | cytosol | 3.1.3.5 | D821_RS04175 | -
Pyrimidine-Nucleoside Phosphorylase (Uracil) | hydrogenphosphate + Uridine <-> alpha-D-Ribose 1-phosphate + uracil | cytosol | 2.4.2.2, 2.4.2.3 | (WP_002280629.1 or D821_RS04550) or D821_RS00220 | -
pyrimidine nucleoside phosphorylase cytosine | cytosine + alpha-D-Ribose 1-phosphate <-> Cytidine + hydrogenphosphate | cytosol | 2.4.2.2 | D821_RS04550 or WP_002280629.1 | -
Cytidine Deaminase | Cytidine + Water + proton -> Ammonium + Uridine | cytosol | 3.5.4.5 | (D821_RS04560 or WP_002264513.1) or D821_RS07015 | -
5-Nucleotidase (dCMP) | dCMP + Water -> Deoxycytidine + hydrogenphosphate | cytosol | 3.1.3.5, 3.1.3.89 | D821_RS04175 | -
Deoxycytidine Deaminase | Deoxycytidine + Water + proton -> Deoxyuridine + Ammonium | cytosol | 3.5.4.5 | (D821_RS04560 or WP_002264513.1) or D821_RS07015 | -
5-Nucleotidase (CMP) | CMP + Water -> Cytidine + hydrogenphosphate | cytosol | 3.1.3.5, 3.1.3.91 | D821_RS04175 | -
5-Nucleotidase (dTMP) | dTMP + Water -> hydrogenphosphate + Thymidine | cytosol | 3.1.3.35, 3.1.3.5, 3.1.3.89 | D821_RS04175 | -
5, 6-Dihydrouracil:NAD+ Oxidoreductase | 5,6-dihydrouracil + Nicotinamide adenine dinucleotide -> proton + Nicotinamide adenine dinucleotide - reduced + uracil | cytosol | 1.3.1.1 | WP_002312595.1 or D821_RS06140 | -
5, 6-Dihydrothymine:NAD+ Oxidoreductase | proton + Nicotinamide adenine dinucleotide - reduced + Thymine -> 5,6-dihydrothymine + Nicotinamide adenine dinucleotide | cytosol | 1.3.1.1 | D821_RS06140 or WP_002312595.1 | -